Styrene degradation in Nitrosomonas sp. AL212
Subsystem of Path2Models BMID000000140529, a genome-scale metabolic model of Nitrosomonas sp. AL212. It holds 3 reactions and 1 gene.
The model assigns no subsystems; reactions are grouped by the KEGG pathway of their KEGG reaction, so a group may be only a fragment of its pathway. Arrows are two-way because the pipeline did not curate directions.

1. acrylamide hydro-lyase, EC 4.2.1.66, 4.2.1.84
   H2O + acrylonitrile <-> acrylamide  (intracellular)

2. R05551, EC 3.5.1.4, 3.5.1.49
   H2O + acrylamide <-> acrylate + NH4(+)  (intracellular)
   Genes: MetaCyc_GHZ8_110_MONOMER

3. Acrylonitrile aminohydrolase, EC 3.5.5.1, 3.5.5.5, 3.5.5.7
   H(+) + 2 H2O + acrylonitrile <-> H(+) + acrylate + NH4(+)  (intracellular)